Path2Models BMID000000142384: Glycerophospholipid metabolism
Organism: Eubacterium rectale DSM 17629
21 reactions and 16 genes.
The model assigns no subsystems; reactions are grouped by the KEGG pathway of their KEGG reaction, so a group may be only a fragment of its pathway. Arrows are two-way because the pipeline did not curate directions.

reaction | equation | compartment | EC | gene rule | PMID
CDP-diacylglycerol:L-serine 3-phosphatidyltransferase | H(+) + CMP + 3-sn-phosphatidyl-L-serine <=> a CDP-diacylglycerol + L-serine | intracellular | 2.7.8.8 | EUR_25770 | -
CTP:phosphatidate cytidyltransferase | H(+) + diphosphate(3-) + a CDP-diacylglycerol <=> H(+) + a 1,2-diacylglycerol-3-phosphate + CTP(3-) | intracellular | 2.7.7.41 | EUR_13520 | -
acyl-CoA:1-acyl-sn-glycerol-3-phosphate 2-O-acyltransferase | a 1,2-diacylglycerol-3-phosphate + CoA <=> 1-acyl-sn-glycerol 3-phosphate + acyl-CoA | intracellular | 2.3.1.51 | EUR_01870 or EUR_12780 | -
acyl-CoA:sn-glycerol-3-phosphate 1-O-acyltransferase | CoA + 1-acyl-sn-glycerol 3-phosphate <=> acyl-CoA + sn-glycerol 3-phosphate(2-) | intracellular | 2.3.1.15 | EUR_09630 or EUR_16660 or EUR_18550 | -
sn-Glycero-3-phosphoethanolamine glycerophosphohydrolase | H2O + sn-glycero-3-phosphoethanolamine zwitterion <=> H(+) + ethanolamine + sn-glycerol 3-phosphate(2-) | intracellular | 3.1.4.2, 3.1.4.46 | EUR_00600 | -
L-1-phosphatidylethanolamine:L-serine phosphatidyltransferase | ethanolamine + 3-sn-phosphatidyl-L-serine <=> sn-glycero-3-phosphoethanolamine zwitterion + L-serine | intracellular | 2.7.8.29 | EUR_25780 | -
1-Acyl-sn-glycero-3-phosphoethanolamine aldehydohydrolase | H2O + 1-acyl-sn-glycero-3-phosphoethanolamine <=> H(+) + sn-glycero-3-phosphoethanolamine zwitterion + fatty acid anion | intracellular | 3.1.1.5 | EUR_24760 | -
L-2-Lysophosphatidylethanolamine aldehydohydrolase | H2O + 2-acyl-sn-glycero-3-phosphoethanolamine <=> sn-glycero-3-phosphoethanolamine zwitterion + fatty acid anion | intracellular | 3.1.1.5 | EUR_24760 | -
R02744 | H2O + 2-acylglycerophosphocholine <=> H(+) + L-alpha-glycerophosphocholine + fatty acid anion | intracellular | 3.1.1.5 | EUR_24760 | -
1-Acyl-sn-glycero-3-phosphocholine acylhydrolase | H2O + 1-acylglycerophosphocholine <=> L-alpha-glycerophosphocholine + fatty acid anion | intracellular | 3.1.1.4, 3.1.1.5 | EUR_24760 | -
sn-Glycero-3-phosphocholine glycerophosphohydrolase | H2O + L-alpha-glycerophosphocholine <=> H(+) + sn-glycerol 3-phosphate(2-) + choline | intracellular | 3.1.4.2, 3.1.4.46 | EUR_00600 | -
sn-Glycerol-3-phosphate:NAD+ 2-oxidoreductase | H(+) + NADH(2-) + glycerone phosphate <=> sn-glycerol 3-phosphate(2-) + NAD(+) | intracellular | 1.1.1.261, 1.1.1.8, 1.1.1.94 | EUR_18540 | -
sn-Glycerol-3-phosphate:NADP+ 2-oxidoreductase | H(+) + NADPH + glycerone phosphate <=> NADP(+) + sn-glycerol 3-phosphate(2-) | intracellular | 1.1.1.261, 1.1.1.94 | EUR_18540 | -
sn-Glycerol-3-phosphate:(acceptor) 2-oxidoreductase | H(+) + sn-glycerol 3-phosphate(2-) + FAD <=> H(+) + FADH2 + glycerone phosphate | intracellular | 1.1.5.3, 1.1.99.5 | EUR_25590 | -
CDP-diacylglycerol:sn-glycerol-3-phosphate 3-phosphatidyltransferase | H(+) + CMP + 3-(3-sn-phosphatidyl)-sn-glycerol 1-phosphate <=> a CDP-diacylglycerol + sn-glycerol 3-phosphate(2-) | intracellular | 2.7.8.5 | EUR_12510 | -
CDP-diacylglycerol:phosphatidylglycerol 3-phosphatidyltransferase | H(+) + CMP + a cardiolipin <=> a CDP-diacylglycerol + sn-glycerol 3-phosphate(2-) | intracellular | 2.7.8.-, 2.7.8.5 | EUR_15780 or EUR_31030 | -
R07390 | alditol + a cardiolipin <=> 2 sn-glycerol 3-phosphate(2-) | intracellular | 2.7.8.- | EUR_15780 or EUR_31030 | -
Phsophatidyl-L-serine carboxy-lyase | H(+) + 3-sn-phosphatidyl-L-serine <=> CO(2) + sn-glycero-3-phosphoethanolamine zwitterion | intracellular | 4.1.1.65 | EUR_25780 | -
ATP:1,2-diacylglycerol 3-phosphotransferase | H(+) + a 1,2-diacylglycerol-3-phosphate + ADP <=> ATP + 1,2-diacyl-sn-glycerol | intracellular | 2.7.1.107 | EUR_02880 | -
1,2-diacyl-sn-glycerol 3-phosphate phosphohydrolase | 1,2-diacyl-sn-glycerol + phosphate <=> a 1,2-diacylglycerol-3-phosphate + H2O | intracellular | 3.1.3.4, 3.1.3.81 | EUR_02880 | -
CTP:1,2-diacyl-sn-glycerol 3-phosphotransferase | H(+) + a 1,2-diacylglycerol-3-phosphate + CDP <=> 1,2-diacyl-sn-glycerol + CTP(3-) | intracellular | 2.7.1.174 | EUR_02880 | -